One subsystem of KBase model GCF_000015885.1, a genome-scale metabolic model of Actinobacillus pleuropneumoniae serovar 5b str. L20: 6 reactions and 7 genes.
The model file names no subsystems; reactions are grouped by the subsystem or pathway that their identifiers have in BiGG, VMH, KEGG or MetaCyc, so a group may be only a fragment of its pathway.

reaction | equation | compartment | EC | gene rule | PMID
Biotin synthase | S-Adenosyl-L-methionine + S + Dethiobiotin => L-Methionine + H+ + BIOT + 5'-Deoxyadenosine | cytosol | 2.8.1.6 | APL_RS00610 | -
2C-methyl-D-erythritol 2,4 cyclodiphosphate dehydratase | NADH + H+ + 2-C-methyl-D-erythritol2-4-cyclodiphosphate => H2O + NAD + 1-Hydroxy-2-methyl-2-butenyl 4-diphosphate | cytosol | - | APL_RS06155 | -
protoporphyrinogen oxidase (anaerobic) | 3 Fumarate + ProtoporphyrinogenIX <=> 3 Succinate + Protoporphyrin | cytosol | 1.3.3.4 | APL_RS08450 | -
S-adenosylmethione:2-demethylmenaquinone methyltransferase | S-Adenosyl-L-methionine + 2-Demethylmenaquinone 8 => S-Adenosyl-homocysteine + H+ + Menaquinone 8 | cytosol | - | APL_RS06100 | -
thiazole phosphate synthesis | ATP + L-Tyrosine + L-Cysteine + 1-deoxy-D-xylulose5-phosphate => H2O + CO2 + PPi + AMP + L-Alanine + 2 H+ + 4-Methyl-5--2-phosphoethyl-thiazole + 4-Hydroxy-benzylalcohol | cytosol | - | APL_RS02805 and APL_RS02815 and APL_RS02810 | -
4-amino-2-methyl-5-phosphomethylpyrimidine synthetase | H2O + NAD + AIR => NADH + 2 Formate + 4 H+ + 4-Amino-5-phosphomethyl-2-methylpyrimidine | cytosol | - | - | -

Genes: APL_RS00610, APL_RS06155, APL_RS08450, APL_RS06100, APL_RS02805, APL_RS02815, APL_RS02810

Subsystem: Cofactor and Prosthetic Group Biosynthesis